Biosynthesis of secondary metabolites - Sphingobacterium sp. DR205 (part 2 of 3)
KEGG pathway spdr01110
Organism: Sphingobacterium sp. DR205 (Prokaryotes > Bacteria > Bacteroidota > Sphingobacterium)
The steps and any description are KEGG's general ones. This genome's genes are matched to them by orthology.

## Glyoxylate cycle (module M00012, partly present)
Step 1: Acetyl-CoA + Oxaloacetate <=> Citrate. Citrate + CoA <=> Acetyl-CoA + H2O + Oxaloacetate (R00351, EC 2.3.3.1, 2.3.3.5). Catalysed by citrate synthase: G6053_26740; 2-methylcitrate synthase: prpC (G6053_10970).
Step 2: Citrate <=> cis-Aconitate. Citrate <=> cis-Aconitate + H2O (R01325, EC 4.2.1.3). Catalysed by aconitate hydratase 2 / 2-methylisocitrate dehydratase: G6053_12155; aconitate hydratase A / 2-methylisocitrate dehydratase: G6053_12160, acnA (G6053_13115).
Step 3: cis-Aconitate <=> Isocitrate. Isocitrate <=> cis-Aconitate + H2O (R01900, EC 4.2.1.3). Catalysed by aconitate hydratase 2 / 2-methylisocitrate dehydratase: G6053_12155; aconitate hydratase A / 2-methylisocitrate dehydratase: G6053_12160, acnA.
Step 4: Isocitrate <=> Glyoxylate. Reaction R00479. No gene is listed for this step.
Step 5: Acetyl-CoA + Glyoxylate => (S)-Malate. Reaction R00472 or R00473 then R10612. No gene is listed for this step.
Step 6: (S)-Malate <=> Oxaloacetate. (S)-Malate + NAD+ <=> Oxaloacetate + NADH + H+ (R00342, EC 1.1.1.37). Catalysed by malate dehydrogenase: G6053_25715.

## Pantothenate biosynthesis, valine/L-aspartate => pantothenate (module M00119, partly present)
Step 1: L-Valine <=> 3-Methyl-2-oxobutanoic acid. Reaction R01214 (G6053_19965, G6053_27035, G6053_27865), as in step 5 of module M00019.
Step 2: 3-Methyl-2-oxobutanoic acid <=> 2-Dehydropantoate. 5,10-Methylenetetrahydrofolate + 3-Methyl-2-oxobutanoic acid + H2O <=> Tetrahydrofolate + 2-Dehydropantoate (R01226, EC 2.1.2.11). Catalysed by 3-methyl-2-oxobutanoate hydroxymethyltransferase: panB (G6053_12005).
Step 3: 2-Dehydropantoate <=> (R)-Pantoate. Reaction R02472. No gene is listed for this step.
Step 4: New starting compound: L-Aspartate <=> beta-Alanine. L-Aspartate <=> beta-Alanine + CO2 (R00489, EC 4.1.1.11). Catalysed by aspartate 1-decarboxylase: G6053_27280.
Step 5: (R)-Pantoate + beta-Alanine <=> Pantothenate. ATP + (R)-Pantoate + beta-Alanine <=> AMP + Diphosphate + Pantothenate (R02473, EC 6.3.2.1). Catalysed by pantoate--beta-alanine ligase: G6053_27275.

## Trehalose biosynthesis, D-glucose-1P => trehalose (module M00565, partly present)
Step 1: D-Glucose 1-phosphate <=> ADP-glucose. ATP + D-Glucose 1-phosphate <=> Diphosphate + ADP-glucose (R00948, EC 2.7.7.27). Catalysed by glucose-1-phosphate adenylyltransferase: G6053_19700.
Step 2: ADP-glucose <=> Amylose. ADP-glucose + Amylose <=> ADP + Amylose (R02421, EC 2.4.1.21). Catalysed by starch synthase: G6053_19705, G6053_27270.
Step 3: Amylose <=> Starch (R02110, EC 2.4.1.18). Catalysed by 1,4-alpha-glucan branching enzyme: glgB (G6053_19710).
Step 4: Starch <=> Maltodextrin. Reaction R11261. No gene is listed for this step.
Step 5: Maltodextrin <=> 1-alpha-D-[(1->4)-alpha-D-Glucosyl](n-1)-alpha-D-glucopyranoside. Reaction R01824. No gene is listed for this step.
Step 6: 1-alpha-D-[(1->4)-alpha-D-Glucosyl](n-1)-alpha-D-glucopyranoside <=> alpha,alpha-Trehalose. 1-alpha-D-[(1->4)-alpha-D-Glucosyl](n-1)-alpha-D-glucopyranoside + H2O <=> alpha,alpha-Trehalose + Maltodextrin (R11256, EC 3.2.1.141). Catalysed by maltooligosyltrehalose trehalohydrolase: treZ (G6053_14395).

## Ornithine-ammonia cycle (module M00978, partly present)
Step 1: Ammonia <=> L-Glutamine. ATP + L-Glutamate + Ammonia <=> ADP + Orthophosphate + L-Glutamine (R00253, EC 6.3.1.2). Catalysed by glutamine synthetase: G6053_10925, G6053_19425.
Step 2: L-Glutamine <=> Carbamoyl phosphate. 2 ATP + L-Glutamine + HCO3- + H2O <=> 2 ADP + Orthophosphate + L-Glutamate + Carbamoyl phosphate (R00575, EC 6.3.5.5). Catalysed by carbamoyl-phosphate synthase large subunit: carB (G6053_03320); carbamoyl-phosphate synthase small subunit: carA (G6053_09400).
Step 3: Carbamoyl phosphate <=> L-Citrulline. Reaction R01398. No gene is listed for this step.
Step 4: L-Citrulline <=> N-(L-Arginino)succinate. ATP + L-Citrulline + L-Aspartate <=> AMP + Diphosphate + N-(L-Arginino)succinate (R01954, EC 6.3.4.5). Catalysed by argininosuccinate synthase: argG (G6053_03135).
Step 5: N-(L-Arginino)succinate <=> L-Arginine. N-(L-Arginino)succinate <=> Fumarate + L-Arginine (R01086, EC 4.3.2.1). Catalysed by argininosuccinate lyase: argH (G6053_03230).
Step 6: L-Arginine <=> CO2 + Ammonia. Reaction R13308. No gene is listed for this step.

## Phenylalanine biosynthesis, chorismate => phenylpyruvate => phenylalanine (module M00024, partly present)
Step 1: Chorismate <=> Prephenate (R01715, EC 5.4.99.5). Catalysed by chorismate mutase: G6053_05690.
Step 2: Prephenate <=> Phenylpyruvate. Prephenate <=> Phenylpyruvate + H2O + CO2 (R01373, EC 4.2.1.51). Catalysed by prephenate dehydratase: G6053_05695.
Step 3: Phenylpyruvate <=> L-Phenylalanine. L-Phenylalanine + 2-Oxoglutarate <=> Phenylpyruvate + L-Glutamate (R00694, EC 2.6.1.1, 2.6.1.9). Catalysed by aspartate aminotransferase: G6053_11240, G6053_12225, G6053_24615; histidinol-phosphate aminotransferase: hisC.

## Ethylene biosynthesis, methionine => ethylene (module M00368, partly present)
Step 1: L-Methionine <=> S-Adenosyl-L-methionine. Orthophosphate + Diphosphate + S-Adenosyl-L-methionine <=> ATP + L-Methionine + H2O (R00177, EC 2.5.1.6). Catalysed by S-adenosylmethionine synthetase: G6053_29900.
Step 2: S-Adenosyl-L-methionine <=> 1-Aminocyclopropane-1-carboxylate. S-Adenosyl-L-methionine <=> 1-Aminocyclopropane-1-carboxylate + 5'-Methylthioadenosine (R00179, EC 4.4.1.14). Catalysed by 1-aminocyclopropane-1-carboxylate synthase: G6053_18345; 1-aminocyclopropane-1-carboxylate synthase 1/2/6: G6053_17615.
Step 3: 1-Aminocyclopropane-1-carboxylate <=> Ethylene. Reaction R07214. No gene is listed for this step.

## Zeaxanthin biosynthesis, lycopene => beta-carotene => zeaxanthin (module M01045, partly present)
Step 1: Lycopene <=> gamma-Carotene. Reaction R05341. No gene is listed for this step.
Step 2: gamma-Carotene <=> beta-Carotene. Reaction R03824. No gene is listed for this step.
Step 3: beta-Carotene <=> beta-Cryptoxanthin. beta-Carotene + 2 Reduced ferredoxin + H+ + Oxygen <=> beta-Cryptoxanthin + 2 Oxidized ferredoxin + H2O (R07558, EC 1.14.15.24). Catalysed by beta-carotene 3-hydroxylase: G6053_06940.
Step 4: beta-Cryptoxanthin <=> Zeaxanthin. beta-Cryptoxanthin + 2 Reduced ferredoxin + H+ + Oxygen <=> Zeaxanthin + 2 Oxidized ferredoxin + H2O (R07559, EC 1.14.15.24). Catalysed by beta-carotene 3-hydroxylase: G6053_06940.

## Further reactions
- 3-Oxo-OPC8-CoA <=> OPC6-CoA. OPC6-CoA + Acetyl-CoA <=> CoA + 3-Oxo-OPC8-CoA (R07891, EC 2.3.1.16). Catalysed by acetyl-CoA acyltransferase: G6053_28260.
- 3-Oxo-OPC6-CoA <=> OPC4-CoA. OPC4-CoA + Acetyl-CoA <=> CoA + 3-Oxo-OPC6-CoA (R07895, EC 2.3.1.16). Catalysed by acetyl-CoA acyltransferase: G6053_28260.
- 3-Oxo-OPC4-CoA <=> (+)-7-Isojasmonic acid CoA. (+)-7-Isojasmonic acid CoA + Acetyl-CoA <=> CoA + 3-Oxo-OPC4-CoA (R07899, EC 2.3.1.16). Catalysed by acetyl-CoA acyltransferase: G6053_28260.
- Acetyl-CoA <=> Acetoacetyl-CoA. 2 Acetyl-CoA <=> CoA + Acetoacetyl-CoA (R00238, EC 2.3.1.16, 2.3.1.9). Catalysed by acetyl-CoA C-acetyltransferase: G6053_10990; acetyl-CoA acyltransferase: G6053_28260.
- (S)-3-Hydroxy-3-methylglutaryl-CoA <=> (R)-Mevalonate. (R)-Mevalonate + CoA + 2 NADP+ <=> (S)-3-Hydroxy-3-methylglutaryl-CoA + 2 NADPH + 2 H+ (R02082, EC 1.1.1.34). Catalysed by hydroxymethylglutaryl-CoA reductase (NADPH): G6053_11155.
- trans-Anhydromevalonate 5-phosphate <=> Isopentenyl phosphate. trans-Anhydromevalonate 5-phosphate <=> Isopentenyl phosphate + CO2 (R12895, EC 4.1.1.126). Catalysed by flavin prenyltransferase: G6053_09740.
- 1,4-Dihydroxy-2-naphthoyl-CoA <=> 1,4-Dihydroxy-2-naphthoate. 1,4-Dihydroxy-2-naphthoyl-CoA + H2O <=> 1,4-Dihydroxy-2-naphthoate + CoA (R07262, EC 3.1.2.28). Catalysed by 1,4-dihydroxy-2-naphthoyl-CoA hydrolase: G6053_28505.
- 2-Phosphoglycolate <=> Glycolate. 2-Phosphoglycolate + H2O <=> Glycolate + Orthophosphate (R01334, EC 3.1.3.18). Catalysed by phosphoglycolate phosphatase: G6053_01825, G6053_19780.
- Hydrogen peroxide <=> Oxygen. 2 Hydrogen peroxide <=> Oxygen + 2 H2O (R00009, EC 1.11.1.6). Catalysed by catalase: G6053_14385, G6053_16070.
- Glycine <=> L-Serine. 5,10-Methylenetetrahydrofolate + Glycine + H2O <=> Tetrahydrofolate + L-Serine (R00945, EC 2.1.2.1). Catalysed by glycine hydroxymethyltransferase: G6053_04480.
- Hydroxypyruvate <=> D-Glycerate. D-Glycerate + NAD+ <=> Hydroxypyruvate + NADH + H+ (R01388, EC 1.1.1.26, 1.1.1.29, 1.1.1.81). Catalysed by glyoxylate reductase: G6053_09325; glycerate dehydrogenase: G6053_17410; glyoxylate/hydroxypyruvate reductase: G6053_23350.
- Hydroxypyruvate <=> D-Glycerate. D-Glycerate + NADP+ <=> Hydroxypyruvate + NADPH + H+ (R01392, EC 1.1.1.79, 1.1.1.81). Catalysed by glyoxylate/hydroxypyruvate reductase: G6053_23350.
- Glycine <=> Ammonia. Glycine + Tetrahydrofolate + NAD+ <=> 5,10-Methylenetetrahydrofolate + Ammonia + CO2 + NADH + H+ (R01221, EC 1.4.1.27). Catalysed by glycine cleavage system P protein (glycine dehydrogenase): gcvP (G6053_00280); dihydrolipoyl dehydrogenase: lpdA (G6053_04250), lpdA (G6053_04265), lpdA (G6053_17430); glycine cleavage system T protein (aminomethyltransferase): gcvT (G6053_00185); glycine cleavage system H protein: gcvH (G6053_30430).
- Demethylmenaquinol <=> Menaquinol. Demethylmenaquinol + S-Adenosyl-L-methionine <=> Menaquinol + S-Adenosyl-L-homocysteine (R09736, EC 2.1.1.163). Catalysed by demethylmenaquinone methyltransferase / 2-methoxy-6-polyprenyl-1,4-benzoquinol methylase: ubiE (G6053_09935).
- 4-Hydroxybenzoate + all-trans-Polyprenyl diphosphate <=> 4-Hydroxy-3-polyprenylbenzoate. all-trans-Polyprenyl diphosphate + 4-Hydroxybenzoate <=> 4-Hydroxy-3-polyprenylbenzoate + Diphosphate (R05000, EC 2.5.1.39). Catalysed by 4-hydroxybenzoate polyprenyltransferase: ubiA (G6053_19755).
- 4-Hydroxy-3-polyprenylbenzoate <=> 2-Polyprenylphenol. 2-Polyprenylphenol + CO2 <=> 4-Hydroxy-3-polyprenylbenzoate (R04985, EC 4.1.1.98). Catalysed by 4-hydroxy-3-polyprenylbenzoate decarboxylase: G6053_25645; flavin prenyltransferase: G6053_09740.
- 2-Methoxy-6-all-trans-polyprenyl-1,4-benzoquinol <=> 5-Methoxy-2-methyl-3-(all-trans-polyprenyl)benzene-1,4-diol. S-Adenosyl-L-methionine + 2-Methoxy-6-all-trans-polyprenyl-1,4-benzoquinol <=> S-Adenosyl-L-homocysteine + 5-Methoxy-2-methyl-3-(all-trans-polyprenyl)benzene-1,4-diol (R09737, EC 2.1.1.201). Catalysed by demethylmenaquinone methyltransferase / 2-methoxy-6-polyprenyl-1,4-benzoquinol methylase: ubiE.
- 3,4-Dihydroxy-L-phenylalanine <=> 4,5-seco-Dopa. 3,4-Dihydroxy-L-phenylalanine + Oxygen <=> 4,5-seco-Dopa (R08836, EC 1.13.11.-). Catalysed by 4,5-DOPA dioxygenase extradiol: ygiD (G6053_05875).
- D-Fructose 6-phosphate <=> D-Mannose 6-phosphate. D-Mannose 6-phosphate <=> D-Fructose 6-phosphate (R00772, EC 5.3.1.8). Catalysed by mannose-6-phosphate isomerase: G6053_26370.
- D-Mannose 6-phosphate <=> D-Mannose 1-phosphate (R01818, EC 5.4.2.8). Catalysed by phosphomannomutase: glmM (G6053_06200).
- D-Mannose 1-phosphate <=> GDP-mannose. GTP + D-Mannose 1-phosphate <=> Diphosphate + GDP-mannose (R00885, EC 2.7.7.13). Catalysed by mannose-1-phosphate guanylyltransferase: G6053_00930.
- L-Galactose <=> L-Galactono-1,4-lactone. L-Galactose + NAD+ <=> L-Galactono-1,4-lactone + NADH + H+ (R07675, EC 1.1.1.122). Catalysed by D-threo-aldose 1-dehydrogenase: G6053_07045, G6053_08615.
- Anthraniloyl-CoA <=> 2-Methylquinolin-4-ol. Anthraniloyl-CoA + 2 Malonyl-CoA <=> 2-Methylquinolin-4-ol + 3 CO2 + 3 CoA (R12049, EC 2.3.1.-). Catalysed by acyl carrier protein: G6053_02630, G6053_25955.
- Indoleglycerol phosphate <=> Indole. Indoleglycerol phosphate <=> Indole + D-Glyceraldehyde 3-phosphate (R02340, EC 4.2.1.20). Catalysed by tryptophan synthase alpha chain: G6053_04320; tryptophan synthase beta chain: trpB.
- alpha-Carotene <=> Zeinoxanthin. alpha-Carotene + 2 Reduced ferredoxin + H+ + Oxygen <=> Zeinoxanthin + 2 Oxidized ferredoxin + H2O (R07530, EC 1.14.15.24). Catalysed by beta-carotene 3-hydroxylase: G6053_06940.
- Canthaxanthin <=> Phoenicoxanthin. Canthaxanthin + 2 Reduced ferredoxin + H+ + Oxygen <=> Phoenicoxanthin + 2 Oxidized ferredoxin + H2O (R07568, EC 1.14.15.24). Catalysed by beta-carotene 3-hydroxylase: G6053_06940.
- Phoenicoxanthin <=> Astaxanthin. Phoenicoxanthin + 2 Reduced ferredoxin + H+ + Oxygen <=> Astaxanthin + 2 Oxidized ferredoxin + H2O (R07572, EC 1.14.15.24). Catalysed by beta-carotene 3-hydroxylase: G6053_06940.
- L-Arogenate <=> L-Phenylalanine. L-Arogenate <=> L-Phenylalanine + H2O + CO2 (R00691, EC 4.2.1.51). Catalysed by prephenate dehydratase: G6053_05695.
- trans,trans-Farnesyl diphosphate <=> di-trans,poly-cis-Undecaprenyl diphosphate. trans,trans-Farnesyl diphosphate + 8 Isopentenyl diphosphate <=> di-trans,poly-cis-Undecaprenyl diphosphate + 8 Diphosphate (R06447, EC 2.5.1.31). Catalysed by undecaprenyl diphosphate synthase: G6053_20905.
- trans,trans-Farnesyl diphosphate <=> all-trans-Octaprenyl diphosphate. trans,trans-Farnesyl diphosphate + 5 Isopentenyl diphosphate <=> all-trans-Octaprenyl diphosphate + 5 Diphosphate (R09248, EC 2.5.1.90). Catalysed by octaprenyl-diphosphate synthase: G6053_03500.
- Acyl-carrier protein + Malonyl-CoA <=> Malonyl-[acyl-carrier protein]. Malonyl-CoA + Acyl-carrier protein <=> CoA + Malonyl-[acyl-carrier protein] (R01626, EC 2.3.1.39). Catalysed by [acyl-carrier-protein] S-malonyltransferase: fabD (G6053_29945).
- Acetyl-CoA <=> Malonyl-CoA. ATP + Acetyl-CoA + HCO3- <=> ADP + Orthophosphate + Malonyl-CoA (R00742, EC 6.4.1.2). Catalysed by acetyl-CoA carboxylase, biotin carboxylase subunit: accC (G6053_04600); acetyl-CoA carboxylase carboxyl transferase subunit alpha: G6053_05495; acetyl-CoA carboxylase carboxyl transferase subunit beta: G6053_04050; acetyl-CoA carboxylase biotin carboxyl carrier protein: accB (G6053_04605).
- Acetaldehyde <=> Acetate. Acetaldehyde + NAD+ + H2O <=> Acetate + NADH + H+ (R00710, EC 1.2.1.3). Catalysed by aldehyde dehydrogenase (NAD+): G6053_15720, G6053_17655, G6053_20950, G6053_22535.
- Acetate <=> Acetyl-CoA. ATP + Acetate + CoA <=> AMP + Diphosphate + Acetyl-CoA (R00235, EC 6.2.1.1). Catalysed by acetyl-CoA synthetase: acs (G6053_27080).
- Propanoyl-CoA + Acetyl-CoA <=> 2-Methylacetoacetyl-CoA. Propanoyl-CoA + Acetyl-CoA <=> CoA + 2-Methylacetoacetyl-CoA (R00927, EC 2.3.1.16). Catalysed by acetyl-CoA acyltransferase: G6053_28260.
- cis-beta-D-Glucosyl-2-hydroxycinnamate <=> cis-2-Hydroxycinnamate. cis-beta-D-Glucosyl-2-hydroxycinnamate + H2O <=> cis-2-Hydroxycinnamate + D-Glucose (R04998, EC 3.2.1.21). Catalysed by beta-glucosidase: G6053_03825, bglX (G6053_20285), bglX (G6053_25155), G6053_26045; beta-glucosidase: G6053_12830.
- Acetaldehyde <=> Acetate. Acetaldehyde + NADP+ + H2O <=> Acetate + NADPH + H+ (R00711, EC 1.2.1.-). Catalysed by aldehyde dehydrogenase: G6053_26570.
- Malonyl-CoA <=> Dodecanoyl-[acyl-carrier protein]. Malonyl-CoA + Acetyl-CoA <=> Dodecanoyl-[acyl-carrier protein] (R11671). Catalysed by 3-oxoacyl-[acyl-carrier protein] reductase: G6053_17670, fabG (G6053_19930), G6053_25565; [acyl-carrier-protein] S-malonyltransferase: fabD.
- L-Aspartate <=> Oxaloacetate. L-Aspartate + 2-Oxoglutarate <=> Oxaloacetate + L-Glutamate (R00355, EC 2.6.1.1). Catalysed by aspartate aminotransferase: G6053_11240, G6053_12225, G6053_24615.
- Oxaloacetate <=> Phosphoenolpyruvate. ATP + Oxaloacetate <=> ADP + Phosphoenolpyruvate + CO2 (R00341, EC 4.1.1.49). Catalysed by phosphoenolpyruvate carboxykinase (ATP): pckA (G6053_12175).
- Pyruvate <=> Phosphoenolpyruvate. ATP + Pyruvate <=> ADP + Phosphoenolpyruvate (R00200, EC 2.7.1.40). Catalysed by pyruvate kinase: pyk (G6053_02620).
- Pyruvate <=> Acetyl-CoA. Pyruvate + CoA + NAD+ <=> Acetyl-CoA + CO2 + NADH + H+ (R00209, EC 1.2.1.104). Catalysed by pyruvate dehydrogenase E1 component subunit alpha: pdhA (G6053_02650); pyruvate dehydrogenase E1 component subunit beta: G6053_30420; dihydrolipoyl dehydrogenase: lpdA; pyruvate dehydrogenase E2 component (dihydrolipoyllysine-residue acetyltransferase): G6053_02655.
- 4-Coumarate <=> 4-Hydroxystyrene. 4-Coumarate <=> 4-Hydroxystyrene + CO2 (R02952, EC 4.1.1.102). Catalysed by flavin prenyltransferase: G6053_09740.
- Sinapyl alcohol <=> Syringyl lignin (R03919, EC 1.11.1.21). Catalysed by catalase-peroxidase: katG (G6053_09070).
- Dopamine <=> 3,4-Dihydroxyphenylacetaldehyde. Dopamine + H2O + Oxygen <=> 3,4-Dihydroxyphenylacetaldehyde + Ammonia + Hydrogen peroxide (R04300, EC 1.4.3.4). Catalysed by monoamine oxidase: G6053_17355.
- L-Tyrosine <=> 3-(4-Hydroxyphenyl)pyruvate. L-Tyrosine + 2-Oxoglutarate <=> 3-(4-Hydroxyphenyl)pyruvate + L-Glutamate (R00734, EC 2.6.1.1, 2.6.1.9). Catalysed by aspartate aminotransferase: G6053_11240, G6053_12225, G6053_24615; histidinol-phosphate aminotransferase: hisC.
- Coniferyl alcohol <=> Guaiacyl lignin (R02596, EC 1.11.1.21). Catalysed by catalase-peroxidase: katG.
- 4-Coumaryl alcohol <=> p-Hydroxyphenyl lignin (R04007, EC 1.11.1.21). Catalysed by catalase-peroxidase: katG.
- Dimethylallyl diphosphate <=> tRNA containing 6-isopentenyladenosine. Dimethylallyl diphosphate + tRNA adenine <=> Diphosphate + tRNA containing 6-isopentenyladenosine (R01122, EC 2.5.1.75). Catalysed by tRNA dimethylallyltransferase: miaA (G6053_27040), miaA (G6053_30170).
- Dimethylallyl diphosphate <=> 1-Hydroxy-2-methyl-2-butenyl 4-diphosphate. Dimethylallyl diphosphate + 2 Oxidized ferredoxin + H2O <=> 1-Hydroxy-2-methyl-2-butenyl 4-diphosphate + 2 Reduced ferredoxin + 2 H+ (R08210, EC 1.17.7.4). Catalysed by 4-hydroxy-3-methylbut-2-en-1-yl diphosphate reductase: G6053_28960.
- Chorismate <=> 3-[(1-Carboxyvinyl)oxy]benzoate. Chorismate <=> 3-[(1-Carboxyvinyl)oxy]benzoate + H2O (R10666, EC 4.2.1.151). Catalysed by chorismate dehydratase: G6053_09285.
- 3-[(1-Carboxyvinyl)oxy]benzoate <=> 6-Amino-6-deoxyfutalosine. S-Adenosyl-L-methionine + 3-[(1-Carboxyvinyl)oxy]benzoate + H2O <=> 6-Amino-6-deoxyfutalosine + L-Methionine + HCO3- (R10667, EC 2.5.1.120). Catalysed by aminodeoxyfutalosine synthase: mqnE (G6053_09275).
- Dehypoxanthine futalosine <=> Cyclic dehypoxanthine futalosine. Dehypoxanthine futalosine + S-Adenosyl-L-methionine <=> Cyclic dehypoxanthine futalosine + 5'-Deoxyadenosine + L-Methionine (R08588, EC 1.21.98.1). Catalysed by cyclic dehypoxanthinyl futalosine synthase: mqnC (G6053_05325).
- Cyclic dehypoxanthine futalosine <=> 1,4-Dihydroxy-6-naphthoate. Cyclic dehypoxanthine futalosine <=> 1,4-Dihydroxy-6-naphthoate + Glycerone (R08589, EC 4.1.99.29). Catalysed by 5,8-dihydroxy-2-naphthoate synthase: G6053_00135.
- Menaquinone <=> Menaquinol. Menaquinone + H+ + NADH <=> Menaquinol + NAD+ (R02964, EC 1.6.5.2). Catalysed by NAD(P)H dehydrogenase (quinone): G6053_13335, G6053_19295, G6053_23755.
- 6-Amino-6-deoxyfutalosine <=> Futalosine. 6-Amino-6-deoxyfutalosine + H2O <=> Futalosine + Ammonia (R10695, EC 3.5.4.40). Catalysed by aminodeoxyfutalosine deaminase: G6053_02405.
- Futalosine <=> Dehypoxanthine futalosine. Futalosine + H2O <=> Dehypoxanthine futalosine + Hypoxanthine (R08587, EC 3.2.2.26). Catalysed by futalosine hydrolase: mqnB (G6053_30415).
- Phylloquinol <=> Phylloquinone. Phylloquinone + NADH + H+ <=> Phylloquinol + NAD+ (R03816, EC 1.6.5.2). Catalysed by NAD(P)H dehydrogenase (quinone): G6053_13335, G6053_19295, G6053_23755.
- L-Valine <=> 3-Methyl-2-oxobutanoic acid. L-Valine + H2O + NAD+ <=> 3-Methyl-2-oxobutanoic acid + Ammonia + NADH + H+ (R01434, EC 1.4.1.9). Catalysed by leucine dehydrogenase: G6053_10160.
- L-Isoleucine <=> (S)-3-Methyl-2-oxopentanoic acid. L-Isoleucine + NAD+ + H2O <=> (S)-3-Methyl-2-oxopentanoic acid + Ammonia + NADH + H+ (R02196, EC 1.4.1.9). Catalysed by leucine dehydrogenase: G6053_10160.
- 2-Oxoglutarate <=> Succinyl-CoA. 2-Oxoglutarate + CoA + NAD+ <=> Succinyl-CoA + CO2 + NADH + H+ (R08549, EC 1.2.1.105). Catalysed by 2-oxoglutarate dehydrogenase E1 component: G6053_25660; dihydrolipoyl dehydrogenase: lpdA; 2-oxoglutarate dehydrogenase E2 component (dihydrolipoamide succinyltransferase): G6053_24260, odhB (G6053_25665).
- L-Glutamate <=> 2-Oxoglutarate. 2 L-Glutamate + NADP+ <=> L-Glutamine + 2-Oxoglutarate + NADPH + H+ (R00114, EC 1.4.1.13). Catalysed by glutamate synthase (NADPH) large chain: gltB (G6053_04125); glutamate synthase (NADPH) small chain: G6053_04120.
- L-Glutamate <=> L-Glutamyl 5-phosphate. ATP + L-Glutamate <=> ADP + L-Glutamyl 5-phosphate (R00239, EC 2.7.2.11). Catalysed by glutamate 5-kinase: proB (G6053_03380).
- N-Acetyl-L-glutamate <=> N-Acetyl-L-glutamate 5-phosphate. ATP + N-Acetyl-L-glutamate <=> ADP + N-Acetyl-L-glutamate 5-phosphate (R02649, EC 2.7.2.8). Catalysed by acetylglutamate kinase: argB (G6053_02940).
- Uroporphyrinogen I <=> Coproporphyrinogen I. Uroporphyrinogen I <=> Coproporphyrinogen I + 4 CO2 (R04972, EC 4.1.1.37). Catalysed by uroporphyrinogen decarboxylase: hemE.
- Protoporphyrin <=> Magnesium protoporphyrin. ATP + Protoporphyrin + Magnesium cation + H2O <=> ADP + Orthophosphate + Magnesium protoporphyrin + 2 H+ (R03877, EC 6.6.1.1). Catalysed by magnesium chelatase subunit I: G6053_19280.
- Heme <=> Heme O. Heme + H2O + trans,trans-Farnesyl diphosphate <=> Heme O + Diphosphate (R07411, EC 2.5.1.141). Catalysed by heme o synthase: cyoE (G6053_03975).
- Heme O <=> Heme A. Heme O + H2O + 2 Acceptor <=> Heme A + 2 Reduced acceptor (R07412, EC 1.17.99.9). Catalysed by heme a synthase: G6053_03970.
- 3-Phospho-D-glycerate <=> 3-Phospho-D-glyceroyl phosphate. ATP + 3-Phospho-D-glycerate <=> ADP + 3-Phospho-D-glyceroyl phosphate (R01512, EC 2.7.2.3). Catalysed by phosphoglycerate kinase: G6053_21070.
- 3-Phospho-D-glycerate <=> 3-Phosphonooxypyruvate. 3-Phospho-D-glycerate + NAD+ <=> 3-Phosphonooxypyruvate + NADH + H+ (R01513, EC 1.1.1.95). Catalysed by D-3-phosphoglycerate dehydrogenase / 2-oxoglutarate reductase: G6053_19855, G6053_27070, G6053_28920, G6053_30195.
- L-Serine <=> Pyruvate. L-Serine <=> Pyruvate + Ammonia (R00220, EC 4.3.1.17, 4.3.1.19). Catalysed by L-serine dehydratase: G6053_28800; threonine dehydratase: ilvA (G6053_27920).
- O-Phospho-L-serine <=> 3-Phosphonooxypyruvate. O-Phospho-L-serine + 2-Oxoglutarate <=> 3-Phosphonooxypyruvate + L-Glutamate (R04173, EC 2.6.1.52). Catalysed by phosphoserine aminotransferase: serC (G6053_19860).
- L-Cystathionine <=> L-Homocysteine. L-Cystathionine + H2O <=> L-Homocysteine + Ammonia + Pyruvate (R01286, EC 4.4.1.13). Catalysed by cysteine-S-conjugate beta-lyase: G6053_19665.
- 2-(2'-Methylthio)ethylmalic acid <=> 3-(2'-Methylthio)ethylmalic acid (R08620, EC 4.2.1.170). Catalysed by 3-isopropylmalate/(R)-2-methylmalate dehydratase large subunit: leuC.
- 2-Oxo-5-methylthiopentanoic acid <=> Homomethionine. 2-Oxo-5-methylthiopentanoic acid + L-Amino acid <=> Homomethionine + 2-Oxo acid (R08622, EC 2.6.1.-). Catalysed by branched-chain amino acid aminotransferase: G6053_19965, G6053_27035, G6053_27865.
- L-Homocysteine <=> L-Methionine. 5-Methyltetrahydropteroyltri-L-glutamate + L-Homocysteine <=> Tetrahydropteroyltri-L-glutamate + L-Methionine (R04405, EC 2.1.1.14). Catalysed by 5-methyltetrahydropteroyltriglutamate--homocysteine methyltransferase: metE (G6053_02600).
- 2-Phospho-D-glycerate <=> Phosphoenolpyruvate. 2-Phospho-D-glycerate <=> Phosphoenolpyruvate + H2O (R00658, EC 4.2.1.11). Catalysed by enolase 1/2/3: eno (G6053_09405).
- 2-Phospho-D-glycerate <=> 3-Phospho-D-glycerate (R01518, EC 5.4.2.11, 5.4.2.12). Catalysed by 2,3-bisphosphoglycerate-dependent phosphoglycerate mutase: G6053_24530; 2,3-bisphosphoglycerate-independent phosphoglycerate mutase: G6053_06310.
- Ammonia <=> L-Glutamine. L-Glutamine + H2O <=> L-Glutamate + Ammonia (R00256, EC 3.5.1.2, 6.3.5.5). Catalysed by glutaminase: glsA (G6053_13220); carbamoyl-phosphate synthase large subunit: carB; carbamoyl-phosphate synthase small subunit: carA.
- L-Proline <=> (S)-1-Pyrroline-5-carboxylate. L-Proline + NAD+ <=> (S)-1-Pyrroline-5-carboxylate + NADH + H+ (R01248, EC 1.5.1.2). Catalysed by pyrroline-5-carboxylate reductase: proC (G6053_02945).
- L-Proline <=> (S)-1-Pyrroline-5-carboxylate. L-Proline + NADP+ <=> (S)-1-Pyrroline-5-carboxylate + NADPH + H+ (R01251, EC 1.5.1.2). Catalysed by pyrroline-5-carboxylate reductase: proC.
- L-Proline <=> (S)-1-Pyrroline-5-carboxylate. L-Proline + Quinone <=> (S)-1-Pyrroline-5-carboxylate + Hydroquinone (R01253, EC 1.5.5.2). Catalysed by proline dehydrogenase: G6053_07160, G6053_16845.
- ATP + Glycerol <=> ADP + sn-Glycerol 3-phosphate (R00847, EC 2.7.1.30). Catalysed by glycerol kinase: glpK (G6053_20875).
- Links D-Glyceraldehyde and D-Glycerate. D-Glyceraldehyde + NAD+ + H2O <=> D-Glycerate + NADH + H+ (R01752, EC 1.2.1.3). Catalysed by aldehyde dehydrogenase (NAD+): G6053_15720, G6053_17655, G6053_20950, G6053_22535.
- Links Triacylglycerol and 1,2-Diacyl-sn-glycerol. Triacylglycerol + H2O <=> 1,2-Diacyl-sn-glycerol + Fatty acid (R02250, EC 3.1.1.3). Catalysed by triacylglycerol lipase: G6053_21370.
- CDP-diacylglycerol <=> Phosphatidylserine. CDP-diacylglycerol + L-Serine <=> CMP + Phosphatidylserine (R01800, EC 2.7.8.8). Catalysed by CDP-diacylglycerol---serine O-phosphatidyltransferase: pssA (G6053_21090).
- Phosphatidylserine <=> Phosphatidylethanolamine. Phosphatidylserine <=> Phosphatidylethanolamine + CO2 (R02055, EC 4.1.1.65). Catalysed by phosphatidylserine decarboxylase: G6053_30020.
- Phosphatidate <=> CDP-diacylglycerol. CTP + Phosphatidate <=> Diphosphate + CDP-diacylglycerol (R01799, EC 2.7.7.41). Catalysed by phosphatidate cytidylyltransferase: G6053_02515, G6053_11145, G6053_30445.
